Peptidoglycan biosynthesis in Gardnerella vaginalis JCP8522
Subsystem of 1261071.4 (emmamglass/Gardnerella_Pangenome), a genome-scale metabolic model of Gardnerella vaginalis JCP8522. It holds 8 reactions and 12 genes.
The model file names no subsystems; reactions are grouped by the subsystem or pathway that their identifiers have in BiGG, VMH, KEGG or MetaCyc, so a group may be only a fragment of its pathway.
The model names genes by KEGG entries, such as asol:BEN76_03690. These are probably homologs, not this organism's own genes.

reaction | equation | compartment | EC | gene rule | PMID
[Poly-N-Acetyl-D-Glucosaminyl-(1->4)-(N-Acetyl-D-Muramoylpentapeptide)]-Diphosphoundecaprenol:[N-Acetyl-D-Glucosaminyl-(1->4)-N-Acetyl-D-Muramoylpentapeptide]-Diphosphoundecaprenol Polysaccharidetransferase | Bactoprenyl diphosphate => Undecaprenyl-diphospho-N-acetylmuramoyl--N-acetylglucosamine-L-ala-D-glu-meso-2-6-diaminopimeloyl-D-ala-D-ala | cytosol | 2.4.1.129 | asol:BEN76_03690 or dhd:Dhaf_3845 or gvh:HMPREF9231_0015 or cpy:Cphy_1337 | -
Udp-N-Acetyl-D-Glucosamine:Undecaprenyl-Diphospho-N-Acetylmuramoyl-L-Alanyl-Gamma-D-Glutamyl-Meso-2,6-Diaminopimeloyl-D-Alanyl-D-Alanine 4-Beta-N-Acetylglucosaminlytransferase | Undecaprenyl-diphospho-N-acetylmuramoyl-L-alanyl-D-glutamyl-meso-2-6-diaminopimeloyl-D-alanyl-D-alanine + UDP-N-acetylglucosamine <=> Undecaprenyl-diphospho-N-acetylmuramoyl--N-acetylglucosamine-L-ala-D-glu-meso-2-6-diaminopimeloyl-D-ala-D-ala + UDP | cytosol | 2.4.1.227 | gvh:HMPREF9231_1083 or lxy:O159_16300 | -
Udp-N-Acetylmuramoyl-L-Alanyl-D-Glutamyl-L-Lysine:Alanyl-D-Alanine Ligase (Adp-Forming) | UDP-N-acetylmuramoyl-L-alanyl-D-glutamyl-L-lysine + ATP + Ala-Ala <=> UDP-N-acetylmuramoyl-L-alanyl-D-glutamyl-L-lysyl-D-alanyl-D-alanine + ADP + Phosphate + H+ | cytosol | 6.3.2.10 | slac:SKTS_14590 or gvh:HMPREF9231_1087 | -
Undecaprenyl-diphosphate phosphohydrolase | Bactoprenyl diphosphate + H2O => Undecaprenylphosphate + Phosphate + 2 H+ | cytosol | 3.6.1.27 | avc:NCTC10951_01946 or sgg:SGGBAA2069_c17470 | -
Udpmurac(Oyl-L-Ala-D-Gamma-Glu-L-Lys-D-Ala-D-Ala):Undecaprenyl-Phosphate Phospho-N-Acetylmuramoyl-Pentapeptide-Transferase | UDPMurAc(oyl-L-Ala-D-gamma-Glu-L-Lys-D-Ala-D-Ala) + Undecaprenylphosphate <=> MurAc(oyl-L-Ala-D-gamma-Glu-L-Lys-D-Ala-D-Ala)-diphospho- undecaprenol + UMP | cytosol | 2.7.8.13 | gvh:HMPREF9231_1086 | -
Udp-N-Acetylmuramoyl-L-Alanyl-Gamma-D-Glutamyl-Meso-2,6-Diaminopimeloyl-D-Alanyl-D-Alanine:Undecaprenyl-Phosphate Phospho-N-Acetylmuramoyl-Pentapeptide-Transferase | Undecaprenylphosphate + UDP-N-acetylmuramoyl-L-alanyl-D-glutamyl-6-carboxy-L-lysyl-D-alanyl- D-alanine <=> UMP + Undecaprenyl-diphospho-N-acetylmuramoyl-L-alanyl-D-glutamyl-meso-2-6-diaminopimeloyl-D-alanyl-D-alanine | cytosol | 2.7.8.13 | gvh:HMPREF9231_1086 | -
Udp-N-Acetyl-D-Glucosamine:N-Acetyl-Alpha-D-Muramyl(Oyl-L-Ala-Gamma-D-Glu-L-Lys-D-Ala-D-Ala)-Diphosphoundecaprenol 4-Beta-N-Acetylglucosaminlytransferase | MurAc(oyl-L-Ala-D-gamma-Glu-L-Lys-D-Ala-D-Ala)-diphospho- undecaprenol + UDP-N-acetylglucosamine <=> Undecaprenyl-diphospho-N-acetylmuramoyl-(N-acetylglucosamine)-L-alanyl-gamma-D-glutamyl-L-lysyl-D-alanyl-D-alanine + UDP | cytosol | 2.4.1.227 | gvh:HMPREF9231_1083 or lxy:O159_16300 | -
L-alanyl-tRNA:undecaprenyl-diphospho-N-acetylmuramoyl-(N-acetylglucosamine)-L-alanyl-gamma-D-glutamyl-L-lysyl-D-alanyl-D-alanine N6-alanyltransferase | Undecaprenyl-diphospho-N-acetylmuramoyl-(N-acetylglucosamine)-L-alanyl-gamma-D-glutamyl-L-lysyl-D-alanyl-D-alanine + L-Alanyl-tRNA <=> Undecaprenyl-diphospho-N-acetylmuramoyl-(N-acetylglucosamine)-L-alanyl-gamma-D-glutamyl-L-lysyl-(L-alanyl)-D-alanyl-D-alanine + H+ + tRNA(Ala) | cytosol | 2.3.2.10 | gvh:HMPREF9231_1109 | -

Genes: gvh:HMPREF9231_1083, lxy:O159_16300, asol:BEN76_03690, dhd:Dhaf_3845, gvh:HMPREF9231_0015, cpy:Cphy_1337, slac:SKTS_14590, gvh:HMPREF9231_1087, avc:NCTC10951_01946, sgg:SGGBAA2069_c17470, gvh:HMPREF9231_1086, gvh:HMPREF9231_1109